# Naphthalene degradation - Enterobacter ludwigii EN-119
KEGG pathway elg00626
Organism: Enterobacter ludwigii EN-119 (Prokaryotes > Bacteria > Enterobacteria > Enterobacter)
The steps and any description are KEGG's general ones. This genome's genes are matched to them by orthology.
Class: Metabolism > Xenobiotics biodegradation and metabolism

[Reactions]
1-Hydroxymethylnaphthalene => 1-Naphthaldehyde. 1-Hydroxymethylnaphthalene + NAD+ <=> 1-Naphthaldehyde + NADH + H+ (R06917, EC 1.1.1.1). Catalysed by S-(hydroxymethyl)glutathione dehydrogenase / alcohol dehydrogenase: BH714_06850; acetaldehyde dehydrogenase / alcohol dehydrogenase: BH714_08780; alcohol dehydrogenase, propanol-preferring: BH714_07705.
(2-Naphthyl)methanol => 2-Naphthaldehyde. (2-Naphthyl)methanol + NAD+ <=> 2-Naphthaldehyde + NADH + H+ (R06927, EC 1.1.1.1). Catalysed by S-(hydroxymethyl)glutathione dehydrogenase / alcohol dehydrogenase: BH714_06850; acetaldehyde dehydrogenase / alcohol dehydrogenase: BH714_08780; alcohol dehydrogenase, propanol-preferring: BH714_07705.
